One subsystem of Latilactobacillus_curvatus_ELA214059_testmultiplegenomes (TheMEMOLab/SalmonMicrobialGenomeAtlas_SMGA), a genome-scale metabolic model of Latilactobacillus curvatus: 5 reactions and 4 genes.

- cytosine + H2O + H+ → Ammonium + uracil in the cytosol. Cytosine Deaminase (EC 3.5.4.1), encoded by Latilactobacillus_curvatus_ELA214059__testmultiplegenomes.RAST.CDS.1538.
- dCMP + H2O + H+ → dUMP + Ammonium in the cytosol. dCMP deaminase irreversible, encoded by Latilactobacillus_curvatus_ELA214059__testmultiplegenomes.RAST.CDS.919.
- dUTP + H2O → dUMP + H+ + Diphosphate in the cytosol. DUTP Diphosphatase (EC 3.6.1.-, 3.6.1.23, 3.6.1.9), encoded by Latilactobacillus_curvatus_ELA214059__testmultiplegenomes.RAST.CDS.78.
- 5-Methylcytosine + H2O + H+ → Ammonium + Thymine in the cytosol. 5-Methylcytosine aminohydrolase, encoded by Latilactobacillus_curvatus_ELA214059__testmultiplegenomes.RAST.CDS.1538.
- dCMP + H2O → Deoxycytidine + phosphate in the cytosol. 5-Nucleotidase (dCMP) (EC 3.1.3.5, 3.1.3.89), encoded by Latilactobacillus_curvatus_ELA214059__testmultiplegenomes.RAST.CDS.1565.

Subsystem: Pyrimidine catabolism